31800 (SBRG/Pseudomonas_putida_GEMs): Alternate Carbon and Nitrogen source, D Amino acids Metabolism
Organism: an organism or community that the file does not name
9 reactions and 3 genes.
The model file names no subsystems; reactions are grouped by the subsystem or pathway that their identifiers have in BiGG, VMH, KEGG or MetaCyc, so a group may be only a fragment of its pathway.

1. D Amino acid dehydrogenase tyr D (DAAD11), EC 1.4.99.1
   FAD + H2O + D Tyrosine => 3-(4-Hydroxyphenyl)pyruvate + FADH2 + Ammonium  (cytosol)
   Genes: PP_5270

2. D Amino acid dehydrogenase val D (DAAD12), EC 1.4.99.1
   FAD + H2O + D Valine => 3-Methyl-2-oxobutanoate + FADH2 + Ammonium  (cytosol)
   Genes: PP_5270

3. D Amino acid dehydrogenase arg D (DAAD2), EC 1.4.99.1
   D-Arginine + FAD + H2O => 2-Oxoarginine + FADH2 + Ammonium  (cytosol)
   Genes: PP_5270

4. D Amino acid dehydrogenase leu D (DAAD3), EC 1.4.99.1
   FAD + H2O + D Leucine => 4-Methyl-2-oxopentanoate + FADH2 + Ammonium  (cytosol)
   Genes: PP_5270

5. D Amino acid dehydrogenase D met (DAAD4), EC 1.4.99.1
   FAD + H2O + D-Methionine => 2-keto-4-methylthiobutyrate + FADH2 + Ammonium  (cytosol)
   Genes: PP_5270

6. D Amino acid dehydrogenase orn D (DAAD5), EC 1.4.99.1
   FAD + H2O + D-Ornithine => 5-Amino-2-oxopentanoate + FADH2 + Ammonium  (cytosol)
   Genes: PP_5270

7. D Amino acid dehydrogenase pro D (DAAD7), EC 1.4.99.1
   FAD + D-Proline => 1-Pyrroline-2-carboxylate + FADH2 + H+  (cytosol)
   Genes: PP_5270

8. Delta1 piperideine 2 carboxylate reductase (1P2CBXLR), EC 1.5.1.21
   1-Pyrroline-2-carboxylate + 2 H+ + NADPH => NADP+ + L-Proline  (cytosol)
   Genes: PP_3591 or 31800_03008

9. D Amino acid dehydrogenase ser D (DAAD8), EC 1.4.99.1
   FAD + H2O + D-Serine => FADH2 + Hydroxypyruvate + Ammonium  (cytosol)
   Genes: PP_5270

Genes: PP_3591, 31800_03008, PP_5270